2-Acyl-sn-glycero-3-phosphoglycerol (N-C16:0) metabolism (SMP0679435)

Organism: Campylobacter hominis ATCC BAA-381
Category: Metabolite Pathway / Metabolic
Propagated by homology from SMP0653536

Summary:
The metabolism of 1-Acyl-sn-glycero-3-phosphoethanolamine compounds represents a tightly coordinated sequence of biosynthetic and degradative processes that connect lipid metabolism with central carbon pathways such as glycolysis. The pathway typically begins with the formation of glycerol 3-phosphate, generated through the NADPH-dependent reduction of dihydroxyacetone phosphate (DHAP) by glycerol-3-phosphate dehydrogenase, linking the lipid pathway to glycolytic intermediates. This glycerol 3-phosphate then serves as a foundational scaffold for phospholipid biosynthesis. In the first acylation step, glycerol-3-phosphate acyltransferase transfers an acyl group from a corresponding acyl-CoA (such as lauroyl-, myristoyl-, or palmitoyl-CoA) to the sn-1 position, producing a lysophosphatidic acid (LysoPA) species. A second acyl chain, typically unsaturated, is added at the sn-2 position by 1-acylglycerol-3-phosphate O-acyltransferase, forming a fully acylated phosphatidic acid (PA). This PA is then activated by CDP-diglyceride synthetase using cytidine triphosphate (CTP) to yield CDP-diacylglycerol (CDP-DG), a key intermediate in the biosynthesis of phospholipids. Through the action of phosphatidylserine synthase, L-serine is incorporated to form phosphatidylserine (PS), which is subsequently decarboxylated by phosphatidylserine decarboxylase to produce phosphatidylethanolamine (PE). This PE can then undergo N-acylation of its ethanolamine headgroup, catalyzed by phospholipase A1, which transfers an additional acyl group (often saturated) from an acyl-CoA to form 1-Acyl-sn-glycero-3-phosphoethanolamine (N-acyl-PE). At this point, the N-acyl-PE molecule may function as a membrane-associated signaling or structural lipid. However, it can also be routed back into central metabolism. Glycerophosphoryl diester phosphodiesterase hydrolyzes the compound to yield 1-acyl-sn-glycerol 3-phosphate, ethanolamine, and a proton. The liberated ethanolamine is further catabolized by ethanolamine ammonia-lyase, which converts it into acetaldehyde and ammonia. Acetaldehyde is then oxidized by acetaldehyde dehydrogenase in the presence of NAD⁺ and Coenzyme A to form acetyl-CoA, a core metabolic intermediate that feeds directly into the TCA cycle or glycolysis via the acetyl-CoA.